Organism: Bos taurus
Category: Metabolite Pathway / Metabolic
Propagated by homology from SMP0033687

Summary:
A triglyceride (TG, triacylglycerol, TAG, or triacylglyceride) is an ester derived from glycerol and three fatty acids. Triglycerides are the main constituents of body fat in humans and other animals, as well as vegetable fat. They are also present in the blood to enable the bidirectional transference of adipose fat and blood glucose from the liver, and are a major component of human skin oils (Wikipedia). De novo biosynthesis of triglycerides is also known as the phosphatidic acid pathway, and it is mainly associated with the liver and adipose tissue. All membrane-localized enzymes are coloured dark green in the image. First, dihydroxyacetone phosphate (or glycerone phosphate) from glycolysis is used by the cytosolic enzyme glycerol-3-phosphate dehydrogenase [NAD(+)] to synthesize sn-glycerol 3-phosphate. Second, the mitochondrial outer membrane enzyme glycerol-3-phosphate acyltransferase esterifies an acyl-group to the sn-1 position of sn-glycerol 3-phosphate to form 1-acyl-sn-glycerol 3-phosphate (lysophosphatidic acid or LPA). The next three steps are localized to the endoplasmic reticulum membrane. The enzyme 1-acyl-sn-glycerol-3-phosphate acyltransferase converts LPA into phosphatidic acid (1,2-diacyl-sn-glycerol 3-phosphate) by esterifying an acyl-group to the sn-2 position of the glycerol backbone. Next, magnesium-dependent phosphatidate phosphatase catalyzes the conversion of phosphatidic acid into diacylglycerol. Last, the enzyme diacylglycerol O-acyltransferase synthesizes triacylglycerol from diacylglycerol and a fatty acyl-CoA.

Proteins:
Glycerol-3-phosphate dehydrogenase [NAD(+)], cytoplasmic (GPD1, Q5EA88); Dihydroxyacetone phosphate acyltransferase (GNPAT, A4IF87); Lipin 1 (LPIN1, E1BPE8); Diacylglycerol O-acyltransferase 1 (DGAT1, Q8MK44); 1-acyl-sn-glycerol-3-phosphate acyltransferase alpha (AGPAT1, Q95JH2)

Metabolites:
Coenzyme A; DG(20:0/15:0/0:0); Dihydroxyacetone phosphate; Eicosanoyl-CoA; Glycerol 3-phosphate; Hydrogen Ion; Isoeicosanoyl-CoA; LPA(20:0/0:0); NAD; NADH; PA(20:0/15:0); Pentadecanoyl-CoA; Phosphate; TG(20:0/15:0/i-20:0); Water

Reactions:
1. NADH + Dihydroxyacetone phosphate + Hydrogen Ion => NAD + Glycerol 3-phosphate; catalyst: Glycerol-3-phosphate dehydrogenase [NAD(+)], cytoplasmic (GPD1)
2. Eicosanoyl-CoA + Glycerol 3-phosphate => Coenzyme A + LPA(20:0/0:0); catalyst: Dihydroxyacetone phosphate acyltransferase (GNPAT)
3. Transport: LPA(20:0/0:0) [Mitochondrial Outer Membrane] => LPA(20:0/0:0) [Endoplasmic Reticulum Membrane]
4. LPA(20:0/0:0) + Pentadecanoyl-CoA => Coenzyme A + PA(20:0/15:0); catalyst: 1-acyl-sn-glycerol-3-phosphate acyltransferase alpha (AGPAT1)
5. Water + PA(20:0/15:0) => DG(20:0/15:0/0:0) + Phosphate; catalyst: Lipin 1 (LPIN1)
6. DG(20:0/15:0/0:0) + Isoeicosanoyl-CoA => Coenzyme A + TG(20:0/15:0/i-20:0); catalyst: Diacylglycerol O-acyltransferase 1 (DGAT1)

Linked pathways:
Glycolysis via Dihydroxyacetone phosphate

References:
PMID 8944226, PMID 16305752, PMID 11860120, PMID 19393038, PMID 11827942, PMID 12077321

Pathway: De Novo Triacylglycerol Biosynthesis TG(20:0/15:0/i-20:0) (SMP0109149, PW110192)